Path2Models BMID000000140822: Pentose and glucuronate interconversions
Organism: Pantoea ananatis LMG 5342
29 reactions and 43 genes.
The model assigns no subsystems; reactions are grouped by the KEGG pathway of their KEGG reaction, so a group may be only a fragment of its pathway. Arrows are two-way because the pipeline did not curate directions.

- D-xylulose 5-phosphate(2-) <-> D-ribulose 5-phosphate(2-) in the intracellular. D-Ribulose-5-phosphate 3-epimerase (EC 5.1.3.1), encoded by PANA5342_0380 or MetaCyc_GJWO_391_MONOMER. KEGG R01529.
- H(+) + D-ribulose 5-phosphate(2-) + ADP <-> ATP + D-Ribulose in the intracellular. ATP:D-ribulose 5-phosphotransferase (EC 2.7.1.16, 2.7.1.47), encoded by PANA5342_2378. KEGG R01526.
- H(+) + 3-dehydro-L-gulonate 6-phosphate <-> L-xylulose 5-phosphate(2-) + CO(2) in the intracellular. 3-dehydro-L-gulonate-6-phosphate carboxy-lyase (EC 4.1.1.85), encoded by PANA5342_4054 or MetaCyc_GJWO_4119_MONOMER. KEGG R07125.
- L-xylulose 5-phosphate(2-) <-> L-ribulose 5-phosphate(2-) in the intracellular. L-ribulose-5-phosphate 3-epimerase (EC 5.-.-.-, 5.1.3.1, 5.1.3.22), encoded by PANA5342_4055 or MetaCyc_GJWO_4120_MONOMER. KEGG R03244.
- H(+) + ADP + L-ribulose 5-phosphate(2-) <-> L-Ribulose + ATP in the intracellular. ATP:L-ribulose 5-phosphotransferase (EC 2.7.1.16), encoded by PANA5342_2378. KEGG R02439.
- L-arabinopyranose <-> L-Ribulose in the intracellular. L-Arabinose aldose-ketose-isomerase (EC 5.3.1.4), encoded by PANA5342_2379. KEGG R01761.
- D-xylulose 5-phosphate(2-) <-> L-ribulose 5-phosphate(2-) in the intracellular. L-ribulose-5-phosphate 4-epimerase (EC 5.1.3.4), encoded by PANA5342_2128 or PANA5342_4056 or MetaCyc_GJWO_2170_MONOMER or MetaCyc_GJWO_4121_MONOMER. KEGG R05850.
- H(+) + L-xylulose 5-phosphate(2-) + ADP <-> ATP + L-Xylulose in the intracellular. ATP:L-xylulose 5-phosphotransferase (EC 2.7.1.53), encoded by PANA5342_4053. KEGG R01901.
- ATP + L-Xylulose <-> ADP + L-Xylulose 1-phosphate in the intracellular. ATP:L-xylulose 1-phosphotransferase (EC 2.7.1.5), encoded by PANA5342_1650. KEGG R01902.
- H(+) + glycolaldehyde + glycerone phosphate <-> L-Xylulose 1-phosphate in the intracellular. L-xylulose 1-phosphate glycolaldehyde-lyase (glycerone-phosphate-forming) (EC 4.1.2.19), encoded by PANA5342_1652. KEGG R01785.
- H(+) + 3-dehydro-L-gulonate 6-phosphate + ADP <-> ATP + 3-dehydro-L-gulonate in the intracellular. ATP:3-dehydro-L-gulonate 6-phosphotransferase (EC 2.7.1.53), encoded by PANA5342_4053 or MetaCyc_GJWO_4118_MONOMER. KEGG R07127.
- H(+) + NADH(2-) + 2,3-diketogulonate <-> 3-dehydro-L-gulonate + NAD(+) in the intracellular. 3-Dehydro-L-gulonate:NAD+ 2-oxidoreductase (EC 1.1.1.130), encoded by PANA5342_4050 or MetaCyc_GJWO_4115_MONOMER. KEGG R02637.
- H(+) + NADPH + 2,3-diketogulonate <-> NADP(+) + 3-dehydro-L-gulonate in the intracellular. 3-Dehydro-L-gulonate:NADP+ 2-oxidoreductase (EC 1.1.1.130), encoded by PANA5342_4050. KEGG R02639.
- H2O + NADP(+) + 2,5-dioxopentanoate <-> 2 H(+) + 2-oxoglutarate + NADPH in the intracellular. 2,5-dioxopentanoate:NADP+ 5-oxidoreductase (EC 1.2.1.-, 1.2.1.26, 1.2.1.3), encoded by PANA5342_2659 or PANA5342_3316. KEGG R00264.
- H(+) + NADH(2-) + D-Xylulose <-> D-arabinitol + NAD(+) in the intracellular. D-arabinitol:NAD 4-oxidoreductase (EC 1.1.1.11), encoded by PANA5342_1398. KEGG R05604.
- H2O + UDP-D-glucose(2-) + 2 NAD(+) <-> 3 H(+) + 2 NADH(2-) + UDP-alpha-D-glucuronate(3-) in the intracellular. UDP-glucose:NAD+ 6-oxidoreductase (EC 1.1.1.22), encoded by PANA5342_2077 or MetaCyc_GJWO_2119_MONOMER. KEGG R00286.
- H(+) + NADH(2-) + D-fructuronate <-> D-mannonate + NAD(+) in the intracellular. D-Mannonate:NAD+ 5-oxidoreductase (EC 1.1.1.57), encoded by PANA5342_p10096. KEGG R02454.
- H2O + 2-dehydro-3-deoxy-D-gluconate <-> D-mannonate in the intracellular. D-mannonate hydro-lyase (EC 4.2.1.8), encoded by PANA5342_0296 or MetaCyc_GJWO_307_MONOMER or MetaCyc_GJWO_618_MONOMER. KEGG R05606.
- H(+) + NADH(2-) + D-Tagaturonate <-> D-altronate + NAD(+) in the intracellular. D-Altronate:NAD+ 3-oxidoreductase (EC 1.1.1.57, 1.1.1.58), encoded by PANA5342_0598. KEGG R02555.
- H2O + 2-dehydro-3-deoxy-D-gluconate <-> D-altronate in the intracellular. D-altronate hydro-lyase (2-dehydro-3-deoxy-D-gluconate-forming) (EC 4.2.1.7), encoded by PANA5342_0599 or MetaCyc_GJWO_618_MONOMER. KEGG R01540.
- H(+) + NADH(2-) + 3-deoxy-D-glycero-hexo-2,5-diulosonate <-> 2-dehydro-3-deoxy-D-gluconate + NAD(+) in the intracellular. 2-Dehydro-3-deoxy-D-gluconate:NAD+ 5-oxidoreductase (EC 1.1.1.125, 1.1.1.127), encoded by PANA5342_3733 or MetaCyc_GJWO_3795_MONOMER. KEGG R01542.
- H(+) + D-xylulose 5-phosphate(2-) + ADP <-> ATP + D-Xylulose in the intracellular. ATP:D-xylulose 5-phosphotransferase (EC 2.7.1.17), encoded by PANA5342_0053 or PANA5342_1399. KEGG R01639.
- D-xylose <-> D-Xylulose in the intracellular. D-xylose aldose-ketose-isomerase (EC 5.3.1.5), encoded by PANA5342_0052 or PANA5342_2323. KEGG R01432.
- H(+) + diphosphate(3-) + UDP-D-glucose(2-) <-> H(+) + UTP (3-) + alpha-D-glucose 1-phosphate(2-) in the intracellular. UTP:alpha-D-glucose-1-phosphate uridylyltransferase (EC 2.7.7.9), encoded by PANA5342_1591 or PANA5342_2076 or MetaCyc_GJWO_1629_MONOMER or MetaCyc_GJWO_2118_MONOMER. KEGG R00289.
- D-glucopyranuronate <-> D-fructuronate in the intracellular. D-glucuronate aldose-ketose-isomerase (EC 5.3.1.12), encoded by PANA5342_0597. KEGG R01482.
- D-Tagaturonate <-> alpha-D-galacturonate in the intracellular. D-Galacturonate aldose-ketose-isomerase (EC 5.3.1.12), encoded by PANA5342_0597. KEGG R01983.
- H2O + Pectate <-> alpha-D-galacturonate + Pectate in the intracellular. Poly(1,4-alpha-D-galacturonate) galacturonohydrolase (EC 3.2.1.15, 3.2.1.67), encoded by PANA5342_3198. KEGG R01982, R04320.
- H2O + Pectate <-> alpha-D,alpha-D-digalacturonate + Pectate in the intracellular. Poly(1,4-alpha-D-galacturonate) glycanohydrolase (EC 3.2.1.15), encoded by PANA5342_3198. KEGG R02360, R06239.
- 5-dehydro-4-deoxy-D-glucuronate <-> 3-deoxy-D-glycero-hexo-2,5-diulosonate in the intracellular. 5-Dehydro-4-deoxy-D-glucuronate ketol-isomerase (EC 5.3.1.17), encoded by PANA5342_3732 or MetaCyc_GJWO_3794_MONOMER. KEGG R04383.

Genes: PANA5342_0380, MetaCyc_GJWO_391_MONOMER, PANA5342_3198, PANA5342_4054, MetaCyc_GJWO_4119_MONOMER, PANA5342_4053, MetaCyc_GJWO_4118_MONOMER, PANA5342_2379, PANA5342_2378, PANA5342_2128, PANA5342_4056, MetaCyc_GJWO_2170_MONOMER, MetaCyc_GJWO_4121_MONOMER, PANA5342_4055, MetaCyc_GJWO_4120_MONOMER, PANA5342_1398, PANA5342_0053, PANA5342_1399, PANA5342_0052, PANA5342_2323, PANA5342_1591, PANA5342_2076, MetaCyc_GJWO_1629_MONOMER, MetaCyc_GJWO_2118_MONOMER, PANA5342_2077, MetaCyc_GJWO_2119_MONOMER, PANA5342_0597, PANA5342_p10096, PANA5342_0296, MetaCyc_GJWO_307_MONOMER, MetaCyc_GJWO_618_MONOMER, PANA5342_0599, PANA5342_0598, PANA5342_4050, MetaCyc_GJWO_4115_MONOMER, PANA5342_3732, MetaCyc_GJWO_3794_MONOMER, PANA5342_3733, MetaCyc_GJWO_3795_MONOMER, PANA5342_1650, PANA5342_1652, PANA5342_2659, PANA5342_3316